Vitamin B2 metabolism in Enterococcus faecium HF50105
Subsystem of AGORA2 Enterococcus faecium HF50105, a genome-scale metabolic model of Enterococcus faecium HF50105, version 2.01. It holds 4 reactions and 7 genes.

reaction | equation | compartment | EC | gene rule | PMID
FERO: Ferroxidase | 4 Fe2+ + 4 H+ + O2 -> 4 Fe3+ + 2 H2O | cytosol | 1.16.3.1 | SQY_RS15580 or SQY_RS14420 or SQY_RS04640 | -
GTPDPK: GTP diphosphokinase | ATP + GTP -> AMP + Guanosine 3-diphosphate 5-triphosphate + H+ | cytosol | 2.7.6.5 | (SQY_RS16070 or SQY_RS05630) or SQY_RS05735 | -
RBFK: Riboflavin Kinase | ATP + Riboflavin -> ADP + FMN + H+ | cytosol | 2.7.1.26 | 1157481.3.870_17_19.peg | -
FMNAT: FMN Adenylyltransferase | ATP + FMN + H+ -> FAD + Diphosphate | cytosol | 2.7.7.2 | 1157481.3.870_17_19.peg | -